NAD salvage pathway III (to nicotinamide riboside) in an organism or community that the file does not name
Subsystem of C_beijerinckii_13821 (DriesClose/Validation-PaRMMoSaHN), a genome-scale metabolic model of an organism or community that the file does not name. It holds 17 reactions and 5 genes.

- H2O + NAD → 2 H+ + AMP + Nicotinamide ribonucleotide in the cytosol. NAD+ phosphohydrolase (EC 3.6.1.9, 3.6.1.19), encoded by EGBHEG_15210 or EGBHEG_22700 or EGBHEG_25280 or EGBHEG_26105. KEGG R00103; MetaNetX MNXR101861.
- H2O + Nicotinamide ribonucleotide → Phosphate + N-Ribosylnicotinamide in the cytosol. Nicotinamide ribonucleotide phosphohydrolase (EC 3.1.3.5), encoded by EGBHEG_18525. KEGG R02323; MetaNetX MNXR101970.
- H2O + AMP → Phosphate + Adenosine in the cytosol. Adenosine 5'-monophosphate phosphohydrolase (EC 3.1.3.5), encoded by EGBHEG_18525. KEGG R00183; MetaNetX MNXR102037.
- H2O + CMP → Phosphate + Cytidine in the cytosol. Cytidine-5'-monophosphate phosphohydrolase (EC 3.1.3.5), encoded by EGBHEG_18525. KEGG R00511; MetaNetX MNXR102034.
- H2O + UMP → Phosphate + Uridine in the cytosol. Uridine 5'-monophosphate phosphohydrolase (EC 3.1.3.5), encoded by EGBHEG_18525. KEGG R00963; MetaNetX MNXR102032.
- H2O + IMP → Phosphate + Inosine in the cytosol. Inosine 5'-monophosphate phosphohydrolase (EC 3.1.3.5), encoded by EGBHEG_18525. KEGG R01126; MetaNetX MNXR102030.
- H2O + GMP → Phosphate + Guanosine in the cytosol. Guanosine 5'-monophosphate phosphohydrolase (EC 3.1.3.5), encoded by EGBHEG_18525. KEGG R01227; MetaNetX MNXR100381.
- H2O + dTMP → Phosphate + Thymidine in the cytosol. Thymidylate 5'-phosphohydrolase (EC 3.1.3.5), encoded by EGBHEG_18525. KEGG R01569; MetaNetX MNXR102035.
- H2O + dCMP → Phosphate + Deoxycytidine in the cytosol. 2'-Deoxycytidine 5'-monophosphate phosphohydrolase (EC 3.1.3.5), encoded by EGBHEG_18525. KEGG R01664; MetaNetX MNXR102033.
- H2O + dGMP → Phosphate + Deoxyguanosine in the cytosol. 2'-Deoxyguanosine 5'-monophosphate phosphohydrolase (EC 3.1.3.5), encoded by EGBHEG_18525. KEGG R01968; MetaNetX MNXR102038.
- H2O + dAMP → Phosphate + Deoxyadenosine in the cytosol. 2'-Deoxyadenosine 5'-monophosphate phosphohydrolase (EC 3.1.3.5), encoded by EGBHEG_18525. KEGG R02088; MetaNetX MNXR102036.
- H2O + dUMP → Phosphate + Deoxyuridine in the cytosol. 2'-Deoxyuridine 5'-monophosphate phosphohydrolase (EC 3.1.3.5), encoded by EGBHEG_18525. KEGG R02102; MetaNetX MNXR102028.
- H2O + XMP → Phosphate + Xanthosine in the cytosol. Xanthosine 5'-phosphate phosphohydrolase (EC 3.1.3.5), encoded by EGBHEG_18525. KEGG R02719; MetaNetX MNXR102029.
- H2O + Deamido-NAD → 2 H+ + AMP + Nicotinate ribonucleotide in the cytosol. Deamino-NAD+ nucleotidohydrolase (EC 3.6.1.9, 3.6.1.19), encoded by EGBHEG_15210 or EGBHEG_22700 or EGBHEG_25280 or EGBHEG_26105. KEGG R03004; MetaNetX MNXR97624.
- H2O + Nicotinate ribonucleotide → Phosphate + Nicotinate D-ribonucleoside in the cytosol. Nicotinate D-ribonucleotide phosphohydrolase (EC 3.1.3.5), encoded by EGBHEG_18525. KEGG R03346; MetaNetX MNXR102027.
- H2O + 5'-Ribonucleotide → Phosphate + H+ + Ribonucleoside in the cytosol. 5'-ribonucleotide phosphohydrolase (EC 3.1.3.5), encoded by EGBHEG_18525. KEGG R07297; MetaNetX MNXR110972.
- H2O + dIMP → Phosphate + Deoxyinosine in the cytosol. 5'-nucleotidase (dIMP) (EC 3.1.3.5), encoded by EGBHEG_18525.

Genes: EGBHEG_15210, EGBHEG_22700, EGBHEG_25280, EGBHEG_26105, EGBHEG_18525